One subsystem of Lactobacillus reuteri mlc3 (Tjmoutinho/Lactobacillus), a genome-scale metabolic model of Limosilactobacillus reuteri subsp. pararodentium: 3 reactions and 2 genes.
The model file names no subsystems; reactions are grouped by the subsystem or pathway that their identifiers have in BiGG, VMH, KEGG or MetaCyc, so a group may be only a fragment of its pathway.

1. rxn03366, EC 1.2.1.-
   H2O + NADP + 5-(2'-Formylethyl)-4,6-dihydroxypicolinate ⇌ NADPH + 2 H+ + 5-(2'-Carboxyethyl)-4,6-dihydroxypicolinate  (cytosol)
   Genes: 863369_._3_._peg_._1819

2. rxn03365, EC 1.2.1.-
   H2O + NAD + 5-(2'-Formylethyl)-4,6-dihydroxypicolinate ⇌ NADH + 2 H+ + 5-(2'-Carboxyethyl)-4,6-dihydroxypicolinate  (cytosol)
   Genes: 863369_._3_._peg_._1819

3. Indole-3-acetamide amidohydrolase, EC 3.5.1.4
   H2O + Indole-3-acetamide → NH3 + Indoleacetate  (cytosol)
   Genes: 863369_._3_._peg_._54

Subsystem: Tryptophan metabolism